One subsystem of AGORA2 Lactobacillus paracasei subsp paracasei Lpp49, a genome-scale metabolic model of Lactobacillus paracasei subsp paracasei Lpp49, version 2.01: 3 reactions and 6 genes.
Reactions are grouped by the subsystem they have in other AGORA2 strains.

1. Trimetaphosphate hydrolase
   H2O + Trimetaphosphate <=> H+ + triphosphate(5-)  (cytoplasm)
   Genes: WP_003567256.1

2. triphosphoribosyl-dephospho-CoA synthase
   ATP + Dephospho-CoA + H+ <=> Adenine + 2-(5-triphosphoribosyl)-3-dephospho-CoA  (cytoplasm)
   Genes: WP_016382826.1 or LPP49_RS02505 or WP_003565966.1 or LPP49_RS03195

3. Peptide-methionine thioredoxin-disulfide S-oxidoreductase
   H2O + Peptide-L-methionine + Oxidized thioredoxin <=> Peptide-L-methionine (R)-S-oxide + Reduced thioredoxin  (cytoplasm)
   Genes: LPP49_RS05355
   MetaNetX MNXR85179

Subsystem: Others